Pathway: Biosynthesis of secondary metabolites - Mycolicibacterium helvum (part 2 of 3)
KEGG pathway mhev01110
Organism: Mycolicibacterium helvum (Prokaryotes > Bacteria > Actinomycetota > Mycolicibacterium)
The steps and any description are KEGG's general ones. This genome's genes are matched to them by orthology.

Trehalose biosynthesis, D-glucose-1P => trehalose (module M00565, partly present)
Step 1: D-Glucose 1-phosphate <=> ADP-glucose. ATP + D-Glucose 1-phosphate <=> Diphosphate + ADP-glucose (R00948, EC 2.7.7.27). Catalysed by glucose-1-phosphate adenylyltransferase: glgC (MHEL_08370).
Step 2: ADP-glucose <=> Amylose. Reaction R02421. No gene is listed for this step.
Step 3: Amylose <=> Starch (R02110, EC 2.4.1.18). Catalysed by 1,4-alpha-glucan branching enzyme: glgB (MHEL_06310); 1,4-alpha-glucan branching enzyme: MHEL_41950.
Step 4: Starch <=> Maltodextrin. Starch + n H2O <=> (n+1) Maltodextrin (R11261, EC 3.2.1.68). Catalysed by isoamylase: glgX_1 (MHEL_20560), glgX_2 (MHEL_56670).
Step 5: Maltodextrin <=> 1-alpha-D-[(1->4)-alpha-D-Glucosyl](n-1)-alpha-D-glucopyranoside (R01824, EC 5.4.99.15). Catalysed by (1->4)-alpha-D-glucan 1-alpha-D-glucosylmutase: treY (MHEL_56680).
Step 6: 1-alpha-D-[(1->4)-alpha-D-Glucosyl](n-1)-alpha-D-glucopyranoside <=> alpha,alpha-Trehalose. 1-alpha-D-[(1->4)-alpha-D-Glucosyl](n-1)-alpha-D-glucopyranoside + H2O <=> alpha,alpha-Trehalose + Maltodextrin (R11256, EC 3.2.1.141). Catalysed by maltooligosyltrehalose trehalohydrolase: treZ (MHEL_56690).

Phenylalanine biosynthesis, chorismate => phenylpyruvate => phenylalanine (module M00024, partly present)
Step 1: Chorismate <=> Prephenate (R01715, EC 5.4.99.5). Catalysed by chorismate mutase: MHEL_31960, MHEL_52430.
Step 2: Prephenate <=> Phenylpyruvate. Prephenate <=> Phenylpyruvate + H2O + CO2 (R01373, EC 4.2.1.51, 4.2.1.91). Catalysed by cyclohexadienyl dehydratase: pheC (MHEL_51460); prephenate dehydratase: pheA (MHEL_24180).
Step 3: Phenylpyruvate <=> L-Phenylalanine. L-Phenylalanine + 2-Oxoglutarate <=> Phenylpyruvate + L-Glutamate (R00694, EC 2.6.1.9). Catalysed by histidinol-phosphate aminotransferase: MHEL_11360, pat, hisC.

Zeaxanthin biosynthesis, lycopene => beta-carotene => zeaxanthin (module M01045, partly present)
Step 1: Lycopene <=> gamma-Carotene (R05341, EC 5.5.1.19). Catalysed by lycopene beta-cyclase: MHEL_22810.
Step 2: gamma-Carotene <=> beta-Carotene (R03824, EC 5.5.1.19). Catalysed by lycopene beta-cyclase: MHEL_22810.
Step 3: beta-Carotene <=> beta-Cryptoxanthin. Reaction R07558. No gene is listed for this step.
Step 4: beta-Cryptoxanthin <=> Zeaxanthin. Reaction R07559. No gene is listed for this step.

Further reactions
- Obtusifoliol <=> 4alpha-Methyl-5alpha-ergosta-8,14,24(28)-trien-3beta-ol. Obtusifoliol + 3 [Reduced NADPH---hemoprotein reductase] + 3 Oxygen <=> 4alpha-Methyl-5alpha-ergosta-8,14,24(28)-trien-3beta-ol + Formate + 3 [Oxidized NADPH---hemoprotein reductase] + 4 H2O (R05731, EC 1.14.14.154). Catalysed by sterol 14alpha-demethylase: MHEL_28850, MHEL_39460.
- Lanosterol <=> 4,4-Dimethyl-5alpha-cholesta-8,14,24-trien-3beta-ol. Lanosterol + 3 [Reduced NADPH---hemoprotein reductase] + 3 Oxygen <=> 4,4-Dimethyl-5alpha-cholesta-8,14,24-trien-3beta-ol + Formate + 3 [Oxidized NADPH---hemoprotein reductase] + 4 H2O (R05640, EC 1.14.14.154). Catalysed by sterol 14alpha-demethylase: MHEL_28850, MHEL_39460.
- OPC8-CoA <=> trans-2-Enoyl-OPC8-CoA. OPC8-CoA + FAD <=> trans-2-Enoyl-OPC8-CoA + FADH2 (R07888, EC 1.3.3.6). Catalysed by acyl-CoA oxidase: MHEL_00790.
- 3-Oxo-OPC8-CoA <=> OPC6-CoA. OPC6-CoA + Acetyl-CoA <=> CoA + 3-Oxo-OPC8-CoA (R07891, EC 2.3.1.16). Catalysed by acetyl-CoA acyltransferase: MHEL_05610, MHEL_09550, ltp1_1 (MHEL_10870), fadA6_1 (MHEL_27780), MHEL_28100, fadA6_2 (MHEL_43750), MHEL_47290, ltp1_2 (MHEL_51170).
- OPC6-CoA <=> trans-2-Enoyl-OPC6-CoA. OPC6-CoA + FAD <=> trans-2-Enoyl-OPC6-CoA + FADH2 (R07892, EC 1.3.3.6). Catalysed by acyl-CoA oxidase: MHEL_00790.
- 3-Oxo-OPC6-CoA <=> OPC4-CoA. OPC4-CoA + Acetyl-CoA <=> CoA + 3-Oxo-OPC6-CoA (R07895, EC 2.3.1.16). Catalysed by acetyl-CoA acyltransferase: MHEL_05610, MHEL_09550, ltp1_1, fadA6_1, MHEL_28100, fadA6_2, MHEL_47290, ltp1_2.
- OPC4-CoA <=> trans-2-Enoyl-OPC4-CoA. OPC4-CoA + FAD <=> trans-2-Enoyl-OPC4-CoA + FADH2 (R07896, EC 1.3.3.6). Catalysed by acyl-CoA oxidase: MHEL_00790.
- 3-Oxo-OPC4-CoA <=> (+)-7-Isojasmonic acid CoA. (+)-7-Isojasmonic acid CoA + Acetyl-CoA <=> CoA + 3-Oxo-OPC4-CoA (R07899, EC 2.3.1.16). Catalysed by acetyl-CoA acyltransferase: MHEL_05610, MHEL_09550, ltp1_1, fadA6_1, MHEL_28100, fadA6_2, MHEL_47290, ltp1_2.
- Acetyl-CoA <=> Acetoacetyl-CoA. 2 Acetyl-CoA <=> CoA + Acetoacetyl-CoA (R00238, EC 2.3.1.16, 2.3.1.9). Catalysed by acetyl-CoA C-acetyltransferase: MHEL_05320, MHEL_06340, MHEL_09300, MHEL_10460, MHEL_18630, MHEL_28360, MHEL_29730, MHEL_29860, MHEL_30320, MHEL_31260, MHEL_32020, MHEL_35320, MHEL_43530, MHEL_43550, MHEL_53030; acetyl-CoA acyltransferase: MHEL_05610, MHEL_09550, ltp1_1, fadA6_1, MHEL_28100, fadA6_2, MHEL_47290, ltp1_2.
- Acetoacetyl-CoA + Acetyl-CoA <=> (S)-3-Hydroxy-3-methylglutaryl-CoA. (S)-3-Hydroxy-3-methylglutaryl-CoA + CoA <=> Acetyl-CoA + H2O + Acetoacetyl-CoA (R01978, EC 2.3.3.10). Catalysed by hydroxymethylglutaryl-CoA synthase: MHEL_43540.
- 5-Methylphenazine-1-carboxylate <=> Pyocyanine. 5-Methylphenazine-1-carboxylate + NADH + Oxygen <=> Pyocyanine + NAD+ + CO2 + H2O (R11346, EC 1.14.13.218). Catalysed by 5-methylphenazine-1-carboxylate 1-monooxygenase: MHEL_55810.
- 2-Phosphoglycolate <=> Glycolate. 2-Phosphoglycolate + H2O <=> Glycolate + Orthophosphate (R01334, EC 3.1.3.18). Catalysed by phosphoglycolate phosphatase: MHEL_59550.
- Glycolate + Oxygen <=> Glyoxylate + Hydrogen peroxide (R00475, EC 1.1.3.15). Catalysed by glycolate dehydrogenase FAD-linked subunit: glcD (MHEL_04240), MHEL_07660, MHEL_50810.
- Hydrogen peroxide <=> Oxygen. 2 Hydrogen peroxide <=> Oxygen + 2 H2O (R00009, EC 1.11.1.6). Catalysed by catalase: MHEL_26050, MHEL_46930.
- Glycine <=> L-Serine. 5,10-Methylenetetrahydrofolate + Glycine + H2O <=> Tetrahydrofolate + L-Serine (R00945, EC 2.1.2.1). Catalysed by glycine hydroxymethyltransferase: glyA (MHEL_10230), glyA2 (MHEL_37910).
- Glycine <=> Ammonia. Glycine + Tetrahydrofolate + NAD+ <=> 5,10-Methylenetetrahydrofolate + Ammonia + CO2 + NADH + H+ (R01221, EC 1.4.1.27). Catalysed by glycine cleavage system P protein (glycine dehydrogenase): gcvP_1 (MHEL_37880), gcvP_2 (MHEL_53430); dihydrolipoyl dehydrogenase: lpdA (MHEL_15020), pdhD (MHEL_32050); glycine cleavage system T protein (aminomethyltransferase): gcvT_1 (MHEL_37890), gcvT_2 (MHEL_58960); glycine cleavage system H protein: gcvH_1 (MHEL_37900), gcvH_2 (MHEL_53480).
- 2-Methoxy-6-all-trans-polyprenyl-1,4-benzoquinol <=> 5-Methoxy-2-methyl-3-(all-trans-polyprenyl)benzene-1,4-diol. S-Adenosyl-L-methionine + 2-Methoxy-6-all-trans-polyprenyl-1,4-benzoquinol <=> S-Adenosyl-L-homocysteine + 5-Methoxy-2-methyl-3-(all-trans-polyprenyl)benzene-1,4-diol (R09737, EC 2.1.1.201). Catalysed by demethylmenaquinone methyltransferase / 2-methoxy-6-polyprenyl-1,4-benzoquinol methylase: menG.
- 3,4-Dihydroxy-L-phenylalanine <=> 4,5-seco-Dopa. 3,4-Dihydroxy-L-phenylalanine + Oxygen <=> 4,5-seco-Dopa (R08836, EC 1.13.11.-). Catalysed by 4,5-DOPA dioxygenase extradiol: MHEL_41660.
- D-Fructose 6-phosphate <=> D-Mannose 6-phosphate. D-Mannose 6-phosphate <=> D-Fructose 6-phosphate (R00772, EC 5.3.1.8). Catalysed by mannose-6-phosphate isomerase: manA (MHEL_36310).
- D-Mannose 6-phosphate <=> D-Mannose 1-phosphate (R01818, EC 5.4.2.8). Catalysed by phosphomannomutase: pmmB (MHEL_35500), manB (MHEL_36290).
- D-Mannose 1-phosphate <=> GDP-mannose. GTP + D-Mannose 1-phosphate <=> Diphosphate + GDP-mannose (R00885, EC 2.7.7.13). Catalysed by mannose-1-phosphate guanylyltransferase: MHEL_36210.
- L-Galactose <=> L-Galactono-1,4-lactone. L-Galactose + NAD+ <=> L-Galactono-1,4-lactone + NADH + H+ (R07675, EC 1.1.1.122). Catalysed by D-threo-aldose 1-dehydrogenase: MHEL_37960.
- Anthraniloyl-CoA <=> 2-Methylquinolin-4-ol. Anthraniloyl-CoA + 2 Malonyl-CoA <=> 2-Methylquinolin-4-ol + 3 CO2 + 3 CoA (R12049, EC 2.3.1.-). Catalysed by acyl carrier protein: acpM_1 (MHEL_16850), mbtL (MHEL_18090), MHEL_38670, acpM_2 (MHEL_60240).
- Indoleglycerol phosphate <=> Indole. Indoleglycerol phosphate <=> Indole + D-Glyceraldehyde 3-phosphate (R02340, EC 4.2.1.20). Catalysed by tryptophan synthase alpha chain: trpA; tryptophan synthase beta chain: trpB.
- L-Methionine <=> S-Adenosyl-L-methionine. Orthophosphate + Diphosphate + S-Adenosyl-L-methionine <=> ATP + L-Methionine + H2O (R00177, EC 2.5.1.6). Catalysed by S-adenosylmethionine synthetase: metK (MHEL_47940).
- L-4-Hydroxyphenylglycine + L-Arginine + L-Serine <=> Nocardicin G. 5 ATP + 3 L-4-Hydroxyphenylglycine + L-Arginine + L-Serine + H2O <=> 5 AMP + 5 Diphosphate + Nocardicin G + L-4-Hydroxyphenylglycyl-L-arginine (R10880). Catalysed by MbtH protein: MHEL_17940.
- (S)-Hemiketal <=> (S)-DNPA. (S)-Hemiketal <=> (S)-DNPA + H2O (R09308, EC 4.2.1.-). Catalysed by dehydratase: MHEL_02930.
- delta-Carotene <=> alpha-Carotene (R06962, EC 5.5.1.19). Catalysed by lycopene beta-cyclase: MHEL_22810.
- Malonyl-CoA <=> 6-Methylsalicylate. Acetyl-CoA + 3 Malonyl-CoA + NADPH + H+ <=> 6-Methylsalicylate + 4 CoA + 3 CO2 + NADP+ + H2O (R07253, EC 2.3.1.165). Catalysed by 6-methylsalicylic acid synthase: ppsA (MHEL_20690).
- Fe-coproporphyrin III <=> Heme. Fe-coproporphyrin III + 2 Hydrogen peroxide <=> Heme + 2 CO2 + 4 H2O (R11522, EC 1.3.98.5). Catalysed by hydrogen peroxide-dependent heme synthase: MHEL_45930.
- L-Arogenate <=> L-Phenylalanine. L-Arogenate <=> L-Phenylalanine + H2O + CO2 (R00691, EC 4.2.1.51, 4.2.1.91). Catalysed by cyclohexadienyl dehydratase: pheC; prephenate dehydratase: pheA.
- Lanosterol <=> 4,4-Dimethyl-5alpha-cholesta-8,14,24-trien-3beta-ol. Lanosterol + 6 Reduced ferredoxin + 6 H+ + 3 Oxygen <=> 4,4-Dimethyl-5alpha-cholesta-8,14,24-trien-3beta-ol + Formate + 6 Oxidized ferredoxin + 4 H2O (R12323, EC 1.14.15.36). Catalysed by sterol 14alpha-demethylase: MHEL_28850, MHEL_39460.
- Acyl-carrier protein + Malonyl-CoA <=> Malonyl-[acyl-carrier protein]. Malonyl-CoA + Acyl-carrier protein <=> CoA + Malonyl-[acyl-carrier protein] (R01626, EC 2.3.1.39). Catalysed by [acyl-carrier-protein] S-malonyltransferase: fabD2 (MHEL_12400), fabD (MHEL_60230).
- Links Long-chain acyl-[acyl-carrier protein] + Malonyl-[acyl-carrier protein] and Acyl-carrier protein + Long-chain 3-oxoacyl-[acyl-carrier protein]. Long-chain acyl-[acyl-carrier protein] + Malonyl-[acyl-carrier protein] <=> Long-chain 3-oxoacyl-[acyl-carrier protein] + CO2 + Acyl-carrier protein (R13258, EC 2.3.1.293). Catalysed by meromycolic acid 3-oxoacyl-[acyl-carrier protein] synthase I: MHEL_60250.
- Links Very-long-chain acyl-[acyl-carrier protein] + Malonyl-[acyl-carrier protein] and Acyl-carrier protein + Very-long-chain 3-oxoacyl-[acyl-carrier protein]. Very-long-chain acyl-[acyl-carrier protein] + Malonyl-[acyl-carrier protein] <=> Very-long-chain 3-oxoacyl-[acyl-carrier protein] + CO2 + Acyl-carrier protein (R13262, EC 2.3.1.293). Catalysed by meromycolic acid 3-oxoacyl-[acyl-carrier protein] synthase I: MHEL_60250.
- Ultra-long-chain mono-unsaturated acyl-[acyl-carrier protein] + Malonyl-[acyl-carrier protein] <=> Ultra-long-chain mono-unsaturated 3-oxo-fatty acyl-[acyl-carrier protein]. Ultra-long-chain mono-unsaturated acyl-[acyl-carrier protein] + Malonyl-[acyl-carrier protein] <=> Ultra-long-chain mono-unsaturated 3-oxo-fatty acyl-[acyl-carrier protein] + CO2 + Acyl-carrier protein (R13266, EC 2.3.1.293). Catalysed by meromycolic acid 3-oxoacyl-[acyl-carrier protein] synthase I: MHEL_60250.
- Ultra-long-chain mono-unsaturated 3-oxo-fatty acyl-[acyl-carrier protein] <=> Ultra-long-chain mono-unsaturated (3R)-3-hydroxyacyl-[acyl-carrier protein]. Ultra-long-chain mono-unsaturated (3R)-3-hydroxyacyl-[acyl-carrier protein] + NADP+ <=> Ultra-long-chain mono-unsaturated 3-oxo-fatty acyl-[acyl-carrier protein] + NADPH + H+ (R13267, EC 1.1.1.-). Catalysed by meromycolic acid 3-oxoacyl-[acyl-carrier protein] reductase: fabG_8 (MHEL_48940).
- Ultra-long-chain mono-unsaturated (3R)-3-hydroxyacyl-[acyl-carrier protein] <=> Ultra-long-chain mono-unsaturated trans-2-enoyl-[acyl-carrier protein]. Ultra-long-chain mono-unsaturated (3R)-3-hydroxyacyl-[acyl-carrier protein] <=> Ultra-long-chain mono-unsaturated trans-2-enoyl-[acyl-carrier protein] + H2O (R13268, EC 4.2.1.-). Catalysed by meromycolic acid (3R)-3-hydroxyacyl-[acyl-carrier protein] dehydratase HadB: hadB (MHEL_12740); meromycolic acid (3R)-3-hydroxyacyl-[acyl-carrier protein] dehydratase HadAB: MHEL_22950.
- Ultra-long-chain mono-unsaturated trans-2-enoyl-[acyl-carrier protein] <=> Ultra-long-chain mono-unsaturated acyl-[acyl-carrier protein]. Ultra-long-chain mono-unsaturated acyl-[acyl-carrier protein] + NAD+ <=> Ultra-long-chain mono-unsaturated trans-2-enoyl-[acyl-carrier protein] + NADH + H+ (R13269, EC 1.3.1.118). Catalysed by meromycolic acid enoyl-[acyl-carrier protein] reductase: inhA (MHEL_48950).
- Ultra-long-chain di-unsaturated acyl-[acyl-carrier protein] + Malonyl-[acyl-carrier protein] <=> Ultra-long-chain di-unsaturated 3-oxo-fatty acyl-[acyl-carrier protein]. Ultra-long-chain di-unsaturated acyl-[acyl-carrier protein] + Malonyl-[acyl-carrier protein] <=> Ultra-long-chain di-unsaturated 3-oxo-fatty acyl-[acyl-carrier protein] + CO2 + Acyl-carrier protein (R13270, EC 2.3.1.294). Catalysed by meromycolic acid 3-oxoacyl-[acyl-carrier protein] synthase II: MHEL_60260.
- Ultra-long-chain di-unsaturated 3-oxo-fatty acyl-[acyl-carrier protein] <=> Ultra-long-chain di-unsaturated (3R)-3-hydroxyacyl-[acyl-carrier protein]. Ultra-long-chain di-unsaturated (3R)-3-hydroxyacyl-[acyl-carrier protein] + NADP+ <=> Ultra-long-chain di-unsaturated 3-oxo-fatty acyl-[acyl-carrier protein] + NADPH + H+ (R13271, EC 1.1.1.-). Catalysed by meromycolic acid 3-oxoacyl-[acyl-carrier protein] reductase: fabG_8.
- Ultra-long-chain di-unsaturated (3R)-3-hydroxyacyl-[acyl-carrier protein] <=> Ultra-long-chain di-unsaturated trans-2-enoyl-[acyl-carrier protein]. Ultra-long-chain di-unsaturated (3R)-3-hydroxyacyl-[acyl-carrier protein] <=> Ultra-long-chain di-unsaturated trans-2-enoyl-[acyl-carrier protein] + H2O (R13272, EC 4.2.1.-). Catalysed by meromycolic acid (3R)-3-hydroxyacyl-[acyl-carrier protein] dehydratase HadB: hadB; meromycolic acid (3R)-3-hydroxyacyl-[acyl-carrier protein] dehydratase HadC: MHEL_12730; meromycolic acid (3R)-3-hydroxyacyl-[acyl-carrier protein] dehydratase HadD: MHEL_14550.
- Ultra-long-chain di-unsaturated trans-2-enoyl-[acyl-carrier protein] <=> Ultra-long-chain di-unsaturated acyl-[acyl-carrier protein]. Ultra-long-chain di-unsaturated acyl-[acyl-carrier protein] + NAD+ <=> Ultra-long-chain di-unsaturated trans-2-enoyl-[acyl-carrier protein] + NADH + H+ (R13273, EC 1.3.1.118). Catalysed by meromycolic acid enoyl-[acyl-carrier protein] reductase: inhA.
- Acetyl-CoA <=> Malonyl-CoA. ATP + Acetyl-CoA + HCO3- <=> ADP + Orthophosphate + Malonyl-CoA (R00742, EC 6.4.1.2). Catalysed by acetyl-CoA carboxylase biotin carboxyl carrier protein: MHEL_36820; acetyl-CoA/propionyl-CoA/long-chain acyl-CoA carboxylase, biotin carboxylase, biotin carboxyl carrier protein: MHEL_35860; acetyl-CoA/propionyl-CoA carboxylase carboxyl transferase subunit: accD6 (MHEL_60270).
- Acetaldehyde <=> Acetate. Acetaldehyde + NAD+ + H2O <=> Acetate + NADH + H+ (R00710, EC 1.2.1.3). Catalysed by aldehyde dehydrogenase (NAD+): MHEL_05350, MHEL_18880, MHEL_20180, MHEL_28890, MHEL_29990, MHEL_33130, MHEL_39600, MHEL_43710, MHEL_50020, MHEL_53070, MHEL_53960, MHEL_59630.
- Acetate <=> Acetyl-CoA. ATP + Acetate + CoA <=> AMP + Diphosphate + Acetyl-CoA (R00235, EC 6.2.1.1). Catalysed by acetyl-CoA synthetase: MHEL_06220, MHEL_26690.
- Propanoyl-CoA + Acetyl-CoA <=> 2-Methylacetoacetyl-CoA. Propanoyl-CoA + Acetyl-CoA <=> CoA + 2-Methylacetoacetyl-CoA (R00927, EC 2.3.1.16). Catalysed by acetyl-CoA acyltransferase: MHEL_05610, MHEL_09550, ltp1_1, fadA6_1, MHEL_28100, fadA6_2, MHEL_47290, ltp1_2.
- Acetaldehyde <=> Acetate. Acetaldehyde + NADP+ + H2O <=> Acetate + NADPH + H+ (R00711, EC 1.2.1.-). Catalysed by aldehyde dehydrogenase: MHEL_15060, MHEL_34020.
- Malonyl-CoA <=> Dodecanoyl-[acyl-carrier protein]. Malonyl-CoA + Acetyl-CoA <=> Dodecanoyl-[acyl-carrier protein] (R11671). Catalysed by 3-oxoacyl-[acyl-carrier protein] reductase: MHEL_09230, MHEL_10080, fabG4 (MHEL_18640), MHEL_21110, MHEL_21240, MHEL_22650, MHEL_23270, bdhA (MHEL_26260), MHEL_27760, fabG_5 (MHEL_29720), MHEL_29890, MHEL_30840, MHEL_30940, MHEL_32980, fabG_7 (MHEL_43460), MHEL_50060, MHEL_57320, MHEL_57340; [acyl-carrier-protein] S-malonyltransferase: fabD2, fabD.
- Pyruvate <=> Phosphoenolpyruvate. ATP + Pyruvate + H2O <=> AMP + Phosphoenolpyruvate + Orthophosphate (R00199, EC 2.7.9.2). Catalysed by pyruvate, water dikinase: MHEL_04540.
- Pyruvate <=> Phosphoenolpyruvate. ATP + Pyruvate <=> ADP + Phosphoenolpyruvate (R00200, EC 2.7.1.40). Catalysed by pyruvate kinase: pyk (MHEL_56230), MHEL_58270.
- Pyruvate <=> Acetyl-CoA. Pyruvate + CoA + NAD+ <=> Acetyl-CoA + CO2 + NADH + H+ (R00209, EC 1.2.1.104). Catalysed by pyruvate dehydrogenase E1 component: aceE (MHEL_60210); dihydrolipoyl dehydrogenase: lpdA, pdhD; pyruvate dehydrogenase E2 component (dihydrolipoyllysine-residue acetyltransferase): MHEL_37550, sucB (MHEL_59000).
- Pyruvate <=> Acetyl-CoA. 2 Reduced ferredoxin + Acetyl-CoA + CO2 + 2 H+ <=> 2 Oxidized ferredoxin + Pyruvate + CoA (R01196, EC 1.2.7.1, 1.2.7.11). Catalysed by 2-oxoglutarate/2-oxoacid ferredoxin oxidoreductase subunit alpha: MHEL_02180; 2-oxoglutarate/2-oxoacid ferredoxin oxidoreductase subunit beta: orB (MHEL_02170); pyruvate-ferredoxin/flavodoxin oxidoreductase: nifJ-1 (MHEL_40660).
- Oxaloacetate <=> Phosphoenolpyruvate. GTP + Oxaloacetate <=> GDP + Phosphoenolpyruvate + CO2 (R00431, EC 4.1.1.32). Catalysed by phosphoenolpyruvate carboxykinase (GTP): pckG (MHEL_19230).
- Oxaloacetate <=> Phosphoenolpyruvate. ITP + Oxaloacetate <=> IDP + Phosphoenolpyruvate + CO2 (R00726, EC 4.1.1.32). Catalysed by phosphoenolpyruvate carboxykinase (GTP): pckG.
- Sinapyl alcohol <=> Syringyl lignin (R03919, EC 1.11.1.21). Catalysed by catalase-peroxidase: katG1 (MHEL_51670).
- Dopamine <=> 3,4-Dihydroxyphenylacetaldehyde. Dopamine + H2O + Oxygen <=> 3,4-Dihydroxyphenylacetaldehyde + Ammonia + Hydrogen peroxide (R04300, EC 1.4.3.21, 1.4.3.4). Catalysed by monoamine oxidase: MHEL_02630, MHEL_25500, MHEL_38790; primary-amine oxidase: MHEL_43990.
- L-Tyrosine <=> 3-(4-Hydroxyphenyl)pyruvate. L-Tyrosine + 2-Oxoglutarate <=> 3-(4-Hydroxyphenyl)pyruvate + L-Glutamate (R00734, EC 2.6.1.9). Catalysed by histidinol-phosphate aminotransferase: MHEL_11360, pat, hisC.
- Coniferyl alcohol <=> Guaiacyl lignin (R02596, EC 1.11.1.21). Catalysed by catalase-peroxidase: katG1.
- 4-Coumaryl alcohol <=> p-Hydroxyphenyl lignin (R04007, EC 1.11.1.21). Catalysed by catalase-peroxidase: katG1.
- all-trans-Neurosporene <=> beta-Zeacarotene (R04801, EC 5.5.1.19). Catalysed by lycopene beta-cyclase: MHEL_22810.
- Isopentenyl diphosphate + Geranyl diphosphate <=> 2-cis,6-trans-Farnesyl diphosphate. Geranyl diphosphate + Isopentenyl diphosphate <=> 2-cis,6-trans-Farnesyl diphosphate + Diphosphate (R08528, EC 2.5.1.68). Catalysed by short-chain Z-isoprenyl diphosphate synthase: MHEL_10310.
- 2-cis,6-trans-Farnesyl diphosphate <=> trans,octacis-Decaprenyl diphosphate. 2-cis,6-trans-Farnesyl diphosphate + 7 Isopentenyl diphosphate <=> trans,octacis-Decaprenyl diphosphate + 7 Diphosphate (R09244, EC 2.5.1.86). Catalysed by trans,polycis-decaprenyl diphosphate synthase: uppS (MHEL_00920).
- Dimethylallyl diphosphate <=> tRNA containing 6-isopentenyladenosine. Dimethylallyl diphosphate + tRNA adenine <=> Diphosphate + tRNA containing 6-isopentenyladenosine (R01122, EC 2.5.1.75). Catalysed by tRNA dimethylallyltransferase: miaA (MHEL_45480).
- Dimethylallyl diphosphate <=> 1-Hydroxy-2-methyl-2-butenyl 4-diphosphate. Dimethylallyl diphosphate + 2 Oxidized ferredoxin + H2O <=> 1-Hydroxy-2-methyl-2-butenyl 4-diphosphate + 2 Reduced ferredoxin + 2 H+ (R08210, EC 1.17.7.4). Catalysed by 4-hydroxy-3-methylbut-2-en-1-yl diphosphate reductase: ispH.
- Phenazine-1-carboxylate <=> 1-Hydroxyphenazine. Phenazine-1-carboxylate + NADH + Oxygen + H+ <=> 1-Hydroxyphenazine + NAD+ + CO2 + H2O (R11578, EC 1.14.13.218). Catalysed by 5-methylphenazine-1-carboxylate 1-monooxygenase: MHEL_55810.
- 2,3-Dihydroxybenzoate <=> Enterochelin. 6 ATP + 3 2,3-Dihydroxybenzoate + 3 L-Serine <=> Enterochelin + 6 AMP + 6 Diphosphate (R07644, EC 6.3.2.14). Catalysed by enterobactin synthetase component D / holo-[acyl-carrier protein] synthase: MHEL_44850.
- (S)-2-Acetolactate <=> (R)-Acetoin. (S)-2-Acetolactate <=> (R)-Acetoin + CO2 (R02948, EC 4.1.1.5). Catalysed by acetolactate decarboxylase: MHEL_54680.
- Diacetyl <=> (S)-Acetoin. Diacetyl + NADH + H+ <=> (S)-Acetoin + NAD+ (R09078, EC 1.1.1.304). Catalysed by meso-butanediol dehydrogenase / (S,S)-butanediol dehydrogenase / diacetyl reductase: MHEL_15080, MHEL_47090.
- L-Valine <=> 3-Methyl-2-oxobutanoic acid. L-Valine + Pyruvate <=> 3-Methyl-2-oxobutanoic acid + L-Alanine (R01215, EC 2.6.1.66). Catalysed by alanine-synthesizing transaminase: MHEL_17200, MHEL_38730.
- L-Valine <=> 3-Methyl-2-oxobutanoic acid. L-Valine + H2O + NAD+ <=> 3-Methyl-2-oxobutanoic acid + Ammonia + NADH + H+ (R01434, EC 1.4.1.23). Catalysed by valine dehydrogenase (NAD+): MHEL_32040, MHEL_42550.
- 2-Oxoglutarate <=> Succinyl-CoA. 2 Reduced ferredoxin + Succinyl-CoA + CO2 + 2 H+ <=> 2 Oxidized ferredoxin + 2-Oxoglutarate + CoA (R01197, EC 1.2.7.11, 1.2.7.3). Catalysed by 2-oxoglutarate/2-oxoacid ferredoxin oxidoreductase subunit alpha: MHEL_02180; 2-oxoglutarate/2-oxoacid ferredoxin oxidoreductase subunit beta: orB.
- 2-Oxoglutarate <=> Succinyl-CoA. 2-Oxoglutarate + CoA + NAD+ <=> Succinyl-CoA + CO2 + NADH + H+ (R08549, EC 1.2.1.105). Catalysed by dihydrolipoyl dehydrogenase: lpdA, pdhD; multifunctional 2-oxoglutarate metabolism enzyme: kgd (MHEL_07980).
- L-Glutamate <=> 2-Oxoglutarate. 2 L-Glutamate + NADP+ <=> L-Glutamine + 2-Oxoglutarate + NADPH + H+ (R00114, EC 1.4.1.13). Catalysed by glutamate synthase (NADPH) large chain: MHEL_23920, MHEL_56250; glutamate synthase (NADPH) small chain: gltD (MHEL_23930), MHEL_56240.
- L-Glutamate <=> L-Glutamyl 5-phosphate. ATP + L-Glutamate <=> ADP + L-Glutamyl 5-phosphate (R00239, EC 2.7.2.11). Catalysed by glutamate 5-kinase: proB (MHEL_02010).
- L-Glutamate <=> N-Acetyl-L-glutamate. Acetyl-CoA + L-Glutamate <=> CoA + N-Acetyl-L-glutamate (R00259, EC 2.3.1.1). Catalysed by amino-acid N-acetyltransferase: MHEL_45240; glutamate N-acetyltransferase / amino-acid N-acetyltransferase: argJ (MHEL_55260); N-acetylglutamate synthase: MHEL_15580.
- N-Acetyl-L-glutamate <=> N-Acetyl-L-glutamate 5-phosphate. ATP + N-Acetyl-L-glutamate <=> ADP + N-Acetyl-L-glutamate 5-phosphate (R02649, EC 2.7.2.8). Catalysed by acetylglutamate kinase: argB (MHEL_55250).
- Uroporphyrinogen I <=> Coproporphyrinogen I. Uroporphyrinogen I <=> Coproporphyrinogen I + 4 CO2 (R04972, EC 4.1.1.37). Catalysed by uroporphyrinogen decarboxylase: hemE.
- Coproporphyrinogen III <=> Coproporphyrin III. Coproporphyrinogen III + 3 Oxygen <=> Coproporphyrin III + 3 Hydrogen peroxide (R04178, EC 1.3.3.15). Catalysed by protoporphyrinogen/coproporphyrinogen III oxidase: hemY.
- Protoporphyrin <=> Magnesium protoporphyrin. ATP + Protoporphyrin + Magnesium cation + H2O <=> ADP + Orthophosphate + Magnesium protoporphyrin + 2 H+ (R03877, EC 6.6.1.1). Catalysed by magnesium chelatase subunit D: MHEL_44550; magnesium chelatase subunit I: MHEL_32340.
- Heme <=> Heme O. Heme + H2O + trans,trans-Farnesyl diphosphate <=> Heme O + Diphosphate (R07411, EC 2.5.1.141). Catalysed by heme o synthase: ctaB (MHEL_48620).
- Heme O <=> Heme A. Heme O + H2O + 2 Acceptor <=> Heme A + 2 Reduced acceptor (R07412, EC 1.17.99.9). Catalysed by heme a synthase: MHEL_48680.
- Heme <=> Biliverdin-IX-delta. Heme + 3 Reduced acceptor + 3 Oxygen <=> Biliverdin-IX-delta + CO + Fe2+ + 3 Acceptor + 3 H2O (R11816, EC 1.14.99.58). Catalysed by heme oxygenase (biliverdin-IX-beta and delta-forming): MHEL_20930.
- 3-Phospho-D-glycerate <=> 3-Phospho-D-glyceroyl phosphate. ATP + 3-Phospho-D-glycerate <=> ADP + 3-Phospho-D-glyceroyl phosphate (R01512, EC 2.7.2.3). Catalysed by phosphoglycerate kinase: pgk (MHEL_48460).
- 3-Phospho-D-glycerate <=> 3-Phosphonooxypyruvate. 3-Phospho-D-glycerate + NAD+ <=> 3-Phosphonooxypyruvate + NADH + H+ (R01513, EC 1.1.1.95). Catalysed by D-3-phosphoglycerate dehydrogenase / 2-oxoglutarate reductase: serA_2 (MHEL_42460).
- L-Serine <=> Pyruvate. L-Serine <=> Pyruvate + Ammonia (R00220, EC 4.3.1.17, 4.3.1.19). Catalysed by L-serine dehydratase: sdaA_1 (MHEL_37920), sdaA_2 (MHEL_41240); threonine dehydratase: ilvA (MHEL_56700).
- L-Serine <=> O-Phospho-L-serine. O-Phospho-L-serine + H2O <=> L-Serine + Orthophosphate (R00582, EC 3.1.3.3). Catalysed by phosphoserine phosphatase: serB (MHEL_41810).
- O-Phospho-L-serine <=> 3-Phosphonooxypyruvate. O-Phospho-L-serine + 2-Oxoglutarate <=> 3-Phosphonooxypyruvate + L-Glutamate (R04173, EC 2.6.1.52). Catalysed by phosphoserine aminotransferase: serC (MHEL_30630).
- L-Serine <=> L-Cysteine. L-Serine + Hydrogen sulfide <=> L-Cysteine + H2O (R00891, EC 4.2.1.22). Catalysed by cystathionine beta-synthase: MHEL_10430.
- L-Serine <=> L-Cystathionine. L-Serine + L-Homocysteine <=> L-Cystathionine + H2O (R01290, EC 4.2.1.22). Catalysed by cystathionine beta-synthase: MHEL_10430.
- L-Cystathionine <=> L-Cysteine. L-Cystathionine + H2O <=> L-Cysteine + Ammonia + 2-Oxobutanoate (R01001, EC 4.4.1.1). Catalysed by cystathionine gamma-lyase: MHEL_42710.
- L-Homocysteine <=> L-Methionine. 5-Methyltetrahydrofolate + L-Homocysteine <=> Tetrahydrofolate + L-Methionine (R00946, EC 2.1.1.13). Catalysed by 5-methyltetrahydrofolate--homocysteine methyltransferase: metH (MHEL_57750).
- 2-(2'-Methylthio)ethylmalic acid <=> 3-(2'-Methylthio)ethylmalic acid (R08620, EC 4.2.1.170). Catalysed by 3-isopropylmalate/(R)-2-methylmalate dehydratase large subunit: leuC.
- 2-Oxo-5-methylthiopentanoic acid <=> Homomethionine. 2-Oxo-5-methylthiopentanoic acid + L-Amino acid <=> Homomethionine + 2-Oxo acid (R08622, EC 2.6.1.-). Catalysed by branched-chain amino acid aminotransferase: MHEL_04880, ilvE.
- L-Homocysteine <=> L-Methionine. 5-Methyltetrahydropteroyltri-L-glutamate + L-Homocysteine <=> Tetrahydropteroyltri-L-glutamate + L-Methionine (R04405, EC 2.1.1.14). Catalysed by 5-methyltetrahydropteroyltriglutamate--homocysteine methyltransferase: metE (MHEL_38490).
- L-Homocysteine <=> L-Methionine. S-Methyl-L-methionine + L-Homocysteine <=> 2 L-Methionine (R11063, EC 2.1.1.10). Catalysed by homocysteine S-methyltransferase: mmuM (MHEL_02560).
- D-Glycerate <=> 2-Phospho-D-glycerate. D-Glycerate + ATP <=> 2-Phospho-D-glycerate + ADP (R08572, EC 2.7.1.165). Catalysed by glycerate 2-kinase: MHEL_58900.
- 2-Phospho-D-glycerate <=> Phosphoenolpyruvate. 2-Phospho-D-glycerate <=> Phosphoenolpyruvate + H2O (R00658, EC 4.2.1.11). Catalysed by enolase 1/2/3: eno_1 (MHEL_33520), eno_2 (MHEL_40760).
- 2-Phospho-D-glycerate <=> 3-Phospho-D-glycerate (R01518, EC 5.4.2.11). Catalysed by 2,3-bisphosphoglycerate-dependent phosphoglycerate mutase: gpmA (MHEL_14680).
- Ammonia <=> Carbamoyl phosphate. ATP + Ammonia + HCO3- <=> ADP + Carbamoyl phosphate + H2O (R00150, EC 2.7.2.2). Catalysed by carbamate kinase: MHEL_03950, MHEL_40740.
- Ammonia <=> L-Glutamine. L-Glutamine + H2O <=> L-Glutamate + Ammonia (R00256, EC 3.5.1.2, 6.3.5.5). Catalysed by glutaminase: glsA (MHEL_57360); carbamoyl-phosphate synthase large subunit: carB; carbamoyl-phosphate synthase small subunit: carA; phosphoribosylformylglycinamidine synthase subunit PurQ / glutaminase: purQ (MHEL_29210).
- L-Proline <=> (S)-1-Pyrroline-5-carboxylate. L-Proline + NAD+ <=> (S)-1-Pyrroline-5-carboxylate + NADH + H+ (R01248, EC 1.5.1.2). Catalysed by pyrroline-5-carboxylate reductase: proC (MHEL_14590).
- L-Proline <=> (S)-1-Pyrroline-5-carboxylate. L-Proline + NADP+ <=> (S)-1-Pyrroline-5-carboxylate + NADPH + H+ (R01251, EC 1.5.1.2). Catalysed by pyrroline-5-carboxylate reductase: proC.
- L-Proline <=> (S)-1-Pyrroline-5-carboxylate. L-Proline + Quinone <=> (S)-1-Pyrroline-5-carboxylate + Hydroquinone (R01253, EC 1.5.5.2). Catalysed by proline dehydrogenase: MHEL_08600.
- ATP + Glycerol <=> ADP + sn-Glycerol 3-phosphate (R00847, EC 2.7.1.30). Catalysed by glycerol kinase: glpK (MHEL_26200), MHEL_52130.
- Links sn-Glycerol 3-phosphate and Glycerol. sn-Glycerol 3-phosphate + H2O <=> Glycerol + Orthophosphate (R00841, EC 3.1.3.21). Catalysed by glycerol-1-phosphatase: MHEL_55040.
- Links Glycerol and Glycerone. Glycerol + NAD+ <=> Glycerone + NADH + H+ (R01034, EC 1.1.1.6). Catalysed by glycerol dehydrogenase: gldA (MHEL_03060).
- Links 1-Acylglycerol and Glycerol. 1-Acylglycerol + H2O <=> Glycerol + Fatty acid (R01351, EC 3.1.1.23). Catalysed by acylglycerol lipase: MHEL_19660.
- Links D-Glyceraldehyde and D-Glycerate. D-Glyceraldehyde + NAD+ + H2O <=> D-Glycerate + NADH + H+ (R01752, EC 1.2.1.3). Catalysed by aldehyde dehydrogenase (NAD+): MHEL_05350, MHEL_18880, MHEL_20180, MHEL_28890, MHEL_29990, MHEL_33130, MHEL_39600, MHEL_43710, MHEL_50020, MHEL_53070, MHEL_53960, MHEL_59630.
- Links Triacylglycerol and 1,2-Diacyl-sn-glycerol. Triacylglycerol + H2O <=> 1,2-Diacyl-sn-glycerol + Fatty acid (R02250, EC 3.1.1.3). Catalysed by triacylglycerol lipase: MHEL_26490.
- Phosphatidate <=> CDP-diacylglycerol. CDP-diacylglycerol + H2O <=> CMP + Phosphatidate (R01797, EC 3.6.1.26). Catalysed by CDP-diacylglycerol pyrophosphatase: cdh (MHEL_51810).
- CDP-diacylglycerol <=> Phosphatidylserine. CDP-diacylglycerol + L-Serine <=> CMP + Phosphatidylserine (R01800, EC 2.7.8.8). Catalysed by CDP-diacylglycerol---serine O-phosphatidyltransferase: pssA (MHEL_15400).
- Phosphatidylserine <=> Phosphatidylethanolamine. Phosphatidylserine <=> Phosphatidylethanolamine + CO2 (R02055, EC 4.1.1.65). Catalysed by phosphatidylserine decarboxylase: psd (MHEL_15390).
- Phosphatidate <=> CDP-diacylglycerol. CTP + Phosphatidate <=> Diphosphate + CDP-diacylglycerol (R01799, EC 2.7.7.41). Catalysed by phosphatidate cytidylyltransferase: cdsA (MHEL_44050).
- Phosphatidate <=> 1-Acyl-sn-glycerol 3-phosphate. Phosphatidate + CoA <=> 1-Acyl-sn-glycerol 3-phosphate + Acyl-CoA (R02241, EC 2.3.1.51). Catalysed by 1-acyl-sn-glycerol-3-phosphate acyltransferase: MHEL_58650.
- 1,2-Diacyl-sn-glycerol <=> Phosphatidate. ATP + 1,2-Diacyl-sn-glycerol <=> ADP + Phosphatidate (R02240, EC 2.7.1.107). Catalysed by diacylglycerol kinase (ATP): MHEL_60310.
- Links Triacylglycerol and 1,2-Diacyl-sn-glycerol. Triacylglycerol + CoA <=> 1,2-Diacyl-sn-glycerol + Acyl-CoA (R02251, EC 2.3.1.20). Catalysed by wax synthase / diacylglycerol O-acyltransferase: MHEL_03210, tgs1 (MHEL_04520), MHEL_07430, MHEL_08870, MHEL_19050, MHEL_23600, MHEL_25390, MHEL_36680, MHEL_59330; diacylglycerol O-acyltransferase / trehalose O-mycolyltransferase / mycolyltransferase Ag85: MHEL_23520, MHEL_24410, fbpB_1 (MHEL_24420), fbpB_2 (MHEL_39130), MHEL_52960.
- ADP <=> ATP. ATP + NDP <=> ADP + Nucleoside triphosphate (R00331, EC 2.7.4.6). Catalysed by nucleoside-diphosphate kinase: ndk (MHEL_02060).
- L-Ornithine <=> L-Glutamate 5-semialdehyde. L-Ornithine + 2-Oxoglutarate <=> L-Glutamate 5-semialdehyde + L-Glutamate (R00667, EC 2.6.1.13). Catalysed by ornithine--oxo-acid transaminase: rocD (MHEL_11970).
- L-Glutamate 5-semialdehyde <=> L-Glutamyl 5-phosphate. L-Glutamate 5-semialdehyde + Orthophosphate + NADP+ <=> L-Glutamyl 5-phosphate + NADPH + H+ (R03313, EC 1.2.1.41). Catalysed by glutamate-5-semialdehyde dehydrogenase: proA (MHEL_01860).
- N-Acetyl-L-glutamate 5-semialdehyde <=> N-Acetyl-L-glutamate 5-phosphate. N-Acetyl-L-glutamate 5-semialdehyde + Orthophosphate + NADP+ <=> N-Acetyl-L-glutamate 5-phosphate + NADPH + H+ (R03443, EC 1.2.1.38). Catalysed by N-acetyl-gamma-glutamyl-phosphate reductase: argC (MHEL_55270).
- N-Methylputrescine <=> 1-Methylpyrrolinium. N-Methylputrescine + Oxygen + H+ <=> 1-Methylpyrrolinium + Hydrogen peroxide + Ammonia (R04027, EC 1.4.3.21). Catalysed by primary-amine oxidase: MHEL_43990.
- sn-Glycerol 3-phosphate <=> Glycerone phosphate. sn-Glycerol 3-phosphate + NAD+ <=> Glycerone phosphate + NADH + H+ (R00842, EC 1.1.1.94). Catalysed by glycerol-3-phosphate dehydrogenase (NAD(P)+): gpsA2 (MHEL_13700), gpsA (MHEL_42700).
- sn-Glycerol 3-phosphate <=> Glycerone phosphate. sn-Glycerol 3-phosphate + NADP+ <=> Glycerone phosphate + NADPH + H+ (R00844, EC 1.1.1.94). Catalysed by glycerol-3-phosphate dehydrogenase (NAD(P)+): gpsA2, gpsA.
